# Alanine, aspartate and glutamate metabolism - Candidatus Carsonella ruddii CE
KEGG pathway cru00250
Organism: Candidatus Carsonella ruddii CE (Prokaryotes > Bacteria > other Gammaproteobacteria > Carsonella)
Genes are placed on KEGG's reference pathway by orthology. The organism may not use every step.
Class: Metabolism > Amino acid metabolism

## Reactions
  (S)-1-Pyrroline-5-carboxylate <=> L-Glutamate. (S)-1-Pyrroline-5-carboxylate + NAD+ + 2 H2O <=> L-Glutamate + NADH + H+ (R00707, EC 1.2.1.88). Catalysed by RHH-type transcriptional regulator, proline utilization regulon repressor / proline dehydrogenase / delta 1-pyrroline-5-carboxylate dehydrogenase: putA (A33U_0103).
  (S)-1-Pyrroline-5-carboxylate <=> L-Glutamate. (S)-1-Pyrroline-5-carboxylate + NADP+ + 2 H2O <=> L-Glutamate + NADPH + H+ (R00708, EC 1.2.1.88). Catalysed by RHH-type transcriptional regulator, proline utilization regulon repressor / proline dehydrogenase / delta 1-pyrroline-5-carboxylate dehydrogenase: putA.
  L-Aspartate => N6-(1,2-Dicarboxyethyl)-AMP. GTP + IMP + L-Aspartate <=> GDP + Orthophosphate + N6-(1,2-Dicarboxyethyl)-AMP (R01135, EC 6.3.4.4). Catalysed by adenylosuccinate synthase: purA (A33U_034).
  L-Aspartate => N-(L-Arginino)succinate. ATP + L-Citrulline + L-Aspartate <=> AMP + Diphosphate + N-(L-Arginino)succinate (R01954, EC 6.3.4.5). Catalysed by argininosuccinate synthase: argG (A33U_0134).
  N-(L-Arginino)succinate => Fumarate. N-(L-Arginino)succinate <=> Fumarate + L-Arginine (R01086, EC 4.3.2.1). Catalysed by argininosuccinate lyase: argH (A33U_0215).
